# Biosynthesis of unsaturated fatty acids - Brucella abortus bv. 6 870
KEGG pathway babr01040
Organism: Brucella abortus bv. 6 870 (Prokaryotes > Bacteria > Alphaproteobacteria > Brucella)
Derived from the reference map by orthology, which does not show that the pathway is active here.
Class: Metabolism > Lipid metabolism

Reactions:
  Palmitoyl-CoA => Hexadecanoic acid. Palmitoyl-CoA + H2O <=> CoA + Hexadecanoic acid (R01274, EC 3.1.2.2, 3.1.2.20, 3.1.2.-). Catalysed by acyl-CoA thioesterase I: DO74_1779; acyl-CoA thioesterase II: tesB (DO74_47); acyl-CoA thioesterase: DO74_403.
